Fructose and mannose metabolism in Anaerotruncus sp. G3(2012)
Subsystem of 1235835.0 (lanl/friendlyNets), a genome-scale metabolic model of Anaerotruncus sp. G3(2012). It holds 7 reactions and 9 genes.
The model file names no subsystems; reactions are grouped by the subsystem or pathway that their identifiers have in BiGG, VMH, KEGG or MetaCyc, so a group may be only a fragment of its pathway.

1. ATP:D-fructose-1-phosphate 6-phosphotransferase, EC 2.7.1.56
   ATP + D-fructose-1-phosphate -> ADP + H+ + D-fructose-1,6-bisphosphate  (cytosol)
   Genes: EOS61616.1

2. D-Fructose 1-phosphate D-glyceraldehyde-3-phosphate-lyase, EC 4.1.2.13
   D-fructose-1-phosphate <-> D-Glyceraldehyde + Glycerone-phosphate  (cytosol)
   Genes: EOS59124.1 or EOS64752.1

3. D-Mannose 6-phosphate 1,6-phosphomutase, EC 5.4.2.8
   D-mannose-6-phosphate <-> D-Mannose1-phosphate  (cytosol)
   Genes: EOS58328.1 or EOS62741.1 or EOS63294.1

4. GTP:alpha-D-mannose-1-phosphate guanylyltransferase, EC 2.7.7.13
   GTP + D-Mannose1-phosphate -> PPi + GDP-mannose  (cytosol)
   Genes: EOS59682.1

5. GDP-mannose 4,6-hydro-lyase (GDP-4-dehydro-6-deoxy-D-mannose-forming), EC 4.2.1.47
   GDP-mannose -> GDP-4-dehydro-D-rhamnose + H2O  (cytosol)
   Genes: EOS59683.1 or EOS59684.1

6. GDP:D-mannose-1-phosphate guanylyltransferase, EC 2.7.7.22
   GDP + D-Mannose1-phosphate -> Phosphate + GDP-mannose  (cytosol)
   Genes: EOS59682.1

7. D-Mannitol-1-phosphate:NAD+ 5-oxidoreductase, EC 1.1.1.140
   NAD + D-mannitol-1-phosphate -> NADH + H+ + 6-O-phosphonato-beta-D-fructofuranose  (cytosol)